Heme synthesis in Edwardsiella tarda NBRC 105688
Subsystem of AGORA2 Edwardsiella tarda NBRC 105688, a genome-scale metabolic model of Edwardsiella tarda NBRC 105688, version 2.01. It holds 8 reactions and 9 genes.

1. Ferrochelatase, Cytosol
   Fe2+ + Protoporphyrin -> 2 H+ + Protoheme  (cytosol)
   Genes: ET1_RS13150
   MetaNetX MNXR70157

2. glutamate-1-semialdehyde aminotransferase, EC 5.4.3.8
   L-Glutamate 1-semialdehyde <-> 5-Amino-4-oxopentanoate  (cytosol)
   Genes: ET1_RS07835
   MetaNetX MNXR2422

3. Porphobilinogen Synthase, EC 4.2.1.24
   2 5-Amino-4-oxopentanoate -> 2 H2O + H+ + Porphobilinogen  (cytosol)
   Genes: hemB or ET1_RS14795
   Rhea 24067; KEGG R00036; MetaNetX MNXR103095

4. Hydroxymethylbilane Synthase, EC 2.5.1.61, 4.3.1.8
   H2O + 4 Porphobilinogen -> Hydroxymethylbilane + 4 Ammonium  (cytosol)
   Genes: ET1_RS14620
   Rhea 13188; KEGG R00084; MetaNetX MNXR100658

5. Uroporphyrinogen-Iii Synthase, EC 4.2.1.75
   Hydroxymethylbilane -> H2O + Uroporphyrinogen III  (cytosol)
   Genes: hemD or ET1_RS14615
   KEGG R03165; MetaNetX MNXR105139

6. Uroporphyrinogen Decarboxylase (Uroporphyrinogen Iii), EC 4.1.1.37
   4 H+ + Uroporphyrinogen III -> 4 CO2 + Coproporphyrinogen III  (cytosol)
   Genes: ET1_RS16270
   KEGG R03197; MetaNetX MNXR105140

7. Coproporphyrinogen Oxidase (O2 Required), EC 1.3.3.3
   Coproporphyrinogen III + 2 H+ + O2 -> 2 CO2 + 2 H2O + Protoporphyrinogen IX  (cytosol)
   Genes: ET1_RS12715
   Rhea 18260; KEGG R03220; MetaNetX MNXR96880

8. uroporphyrinogen decarboxylase (uroporphyrinogen I), EC 4.1.1.37
   UroporphyrinogenI + 4 H+ -> 4 CO2 + Coproporphyrinogen I  (cytosol)
   Genes: ET1_RS16270
   MetaNetX MNXR5289